One subsystem of bin43.mdl (vicru93/Community-scale-metabolic-modelling-in-AD), a genome-scale metabolic model of an organism or community that the file does not name: 5 reactions and 4 genes.
The model file names no subsystems; reactions are grouped by the subsystem or pathway that their identifiers have in BiGG, VMH, KEGG or MetaCyc, so a group may be only a fragment of its pathway.

- ATP + meso-2,6-Diaminopimelate + UDP-N-acetylmuramoyl-L-alanyl-D-glutamate => ADP + Phosphate + H+ + UDP-N-acetylmuramoyl-L-alanyl-D-gamma-glutamyl-meso-2-6-diaminopimelate in the cytosol. UDP-N-acetylmuramoyl-L-alanyl-D-glutamate:(L)-meso-2,6-diaminoheptanedioate gamma-ligase (ADP-forming) (EC 6.3.2.13), encoded by bin43.fa_assembly.RAST.CDS.298_mRNA and bin43.fa_assembly.RAST.CDS.298.
- ATP + Ala-Ala + UDP-N-acetylmuramoyl-L-alanyl-D-gamma-glutamyl-meso-2-6-diaminopimelate => ADP + Phosphate + H+ + UDP-N-acetylmuramoyl-L-alanyl-D-glutamyl-6-carboxy-L-lysyl-D-alanyl- D-alanine in the cytosol. UDP-N-acetylmuramoyl-L-alanyl-D-glutamyl-meso-2,6-diaminoheptanedioate:D-alanyl-D-alanine ligase(ADP-forming) (EC 6.3.2.15, 6.3.2.10), encoded by bin43.fa_assembly.RAST.CDS.911_mRNA and bin43.fa_assembly.RAST.CDS.911.
- L-2-Amino-6-oxopimelate => H2O + H+ + tetrahydrodipicolinate in the cytosol. rxn03012 (EC 3.5.99.-), no gene assigned.
- H+ + meso-2,6-Diaminopimelate => CO2 + L-Lysine in the cytosol. meso-2,6-diaminoheptanedioate carboxy-lyase (L-lysine-forming) (EC 4.1.1.20), no gene assigned.
- NADPH + H+ + Dihydrodipicolinate => NADP + tetrahydrodipicolinate in the cytosol. 2,3,4,5-Tetrahydrodipicolinate:NADP+ oxidoreductase (EC 1.3.1.26), no gene assigned.

Genes: bin43.fa_assembly.RAST.CDS.298_mRNA, bin43.fa_assembly.RAST.CDS.298, bin43.fa_assembly.RAST.CDS.911_mRNA, bin43.fa_assembly.RAST.CDS.911

Subsystem: Lysine biosynthesis